Transport, extracellular in an organism or community that the file does not name (part 4 of 5)
Subsystem of RBC-GEM (akey7/blood-storage-in-silico), a genome-scale metabolic model of an organism or community that the file does not name. It holds 875 reactions and 150 genes.

485. Manganese (II) transport via H+ symport (1:1)
   H+ [extracellular space] + Manganese (II) [extracellular space] -> H+ [cytosol] + Manganese (II) [cytosol]
   Genes: NRAM2

486. Zinc (II):bicarbonate symport (1:2)
   2 Bicarbonate [extracellular space] + Zinc (II) [extracellular space] -> 2 Bicarbonate [cytosol] + Zinc (II) [cytosol]
   Genes: S39A8

487. Zinc (II) export via H+ antiport (2:1)
   2 H+ [extracellular space] + Zinc (II) [cytosol] -> 2 H+ [cytosol] + Zinc (II) [extracellular space]
   Genes: ZNT1

488. Zinc (II):bicarbonate Selenite symport (1:1:1)
   Bicarbonate [extracellular space] + selenite [extracellular space] + Zinc (II) [extracellular space] -> Bicarbonate [cytosol] + selenite [cytosol] + Zinc (II) [cytosol]
   Genes: S39A8

489. Transport of zinc (II)
   Zinc (II) [cytosol] <-> Zinc (II) [extracellular space]
   Genes: S39AA

490. Transport of creatine transport via diffusion
   creatine [cytosol] <-> creatine [extracellular space]
   Genes: MOT9

491. Spermidine excretion cytosol to extracellular
   Spermidine [cytosol] <-> Spermidine [extracellular space]
   Genes: S22AG or PANX1

492. Spermine transport via proton antiport irreversible
   H+ [cytosol] + Spermine [extracellular space] <-> H+ [extracellular space] + Spermine [cytosol]

493. Urea transport via facilitate diffusion
   Urea [cytosol] <-> Urea [extracellular space]
   Genes: UT1

494. Uridine transport via facilitated diffusion
   Uridine [cytosol] <-> Uridine [extracellular space]
   Genes: S29A1

495. Transport of L-1-pyrroline-3-hydroxy-5-carboxylate
   L-1-pyrroline-3-hydroxy-5-carboxylate [cytosol] <-> L-1-pyrroline-3-hydroxy-5-carboxylate [extracellular space]

496. Transport of L-1-pyrroline-5-carboxylate
   L-1-pyrroline-5-carboxylate [cytosol] <-> L-1-pyrroline-5-carboxylate [extracellular space]

497. ATP-binding Cassette (ABC) export of 2-hydroxyestrone-1-S-glutathione
   2-hydroxyestrone-1-S-glutathione [cytosol] + ATP [cytosol] + H2O [cytosol] -> 2-hydroxyestrone-1-S-glutathione [extracellular space] + ADP [cytosol] + H+ [cytosol] + Orthophosphate [cytosol]
   Genes: RBP1 or MRP4 or MRP1
   Note: Disproportionation of radicals is spontaneous

498. ATP-binding Cassette (ABC) export of 2-hydroxy-17beta-estradiol-1-S-glutathione
   2-hydroxy-17beta-estradiol-1-S-glutathione [cytosol] + ATP [cytosol] + H2O [cytosol] -> 2-hydroxy-17beta-estradiol-1-S-glutathione [extracellular space] + ADP [cytosol] + H+ [cytosol] + Orthophosphate [cytosol]
   Genes: RBP1 or MRP4 or MRP1

499. (S)-2-aminobutanoate transport via facilitated diffusion (extracellular to cytosol), EC 3.1.2.2
   (S)-2-Aminobutanoate [cytosol] <-> (S)-2-Aminobutanoate [extracellular space]
   Genes: (LAT1 and 4F2) or LAT3 or LAT4

500. 2-deoxyadenosine transport via facilitated diffusion
   2-deoxyadenosine [cytosol] <-> 2-deoxyadenosine [extracellular space]
   Genes: S29A1

501. 2-deoxycytidine transport via facilitated diffusion
   2-deoxycytidine [cytosol] <-> 2-deoxycytidine [extracellular space]
   Genes: S29A1

502. 2-deoxyguanosine transport via facilitated diffusion
   2-deoxyguanosine [cytosol] <-> 2-deoxyguanosine [extracellular space]
   Genes: S29A1

503. 2-deoxyinosine transport via facilitated diffusion
   2-deoxyinosine [cytosol] <-> 2-deoxyinosine [extracellular space]
   Genes: S29A1

504. 2-deoxyuridine transport via facilitated diffusion
   2-deoxyuridine [cytosol] <-> 2-deoxyuridine [extracellular space]
   Genes: S29A1

505. Transport of 2-methoxyestrone
   2-methoxyestrone [cytosol] <-> 2-methoxyestrone [extracellular space]

506. Transport of 2-methoxy-17-beta-estradiol
   2-methoxy-17beta-estradiol [cytosol] <-> 2-methoxy-17beta-estradiol [extracellular space]

507. Transport of 2-hydroxy-3-methoxyestrone
   2-hydroxy-3-methoxyestrone [cytosol] <-> 2-hydroxy-3-methoxyestrone [extracellular space]

508. Transport of 2-hydroxy-3--methoxy-17-beta-estradiol
   2-hydroxy-3-methoxy-17beta-estradiol [cytosol] <-> 2-hydroxy-3-methoxy-17beta-estradiol [extracellular space]

509. ATP-binding Cassette (ABC) export of 4-hydroxyestrone-2-S-glutathione
   4-hydroxyestrone-2-S-glutathione [cytosol] + ATP [cytosol] + H2O [cytosol] -> 4-hydroxyestrone-2-S-glutathione [extracellular space] + ADP [cytosol] + H+ [cytosol] + Orthophosphate [cytosol]
   Genes: RBP1 or MRP4 or MRP1

510. ATP-binding Cassette (ABC) export of 4-hydroxy-17beta-estradiol-2-S-glutathione
   4-hydroxy-17beta-estradiol-2-S-glutathione [cytosol] + ATP [cytosol] + H2O [cytosol] -> 4-hydroxy-17beta-estradiol-2-S-glutathione [extracellular space] + ADP [cytosol] + H+ [cytosol] + Orthophosphate [cytosol]
   Genes: RBP1 or MRP4 or MRP1

511. Transport of 3-deoxyglucosone
   3-deoxyglucosone [cytosol] <-> 3-deoxyglucosone [extracellular space]

512. Transport of 3-Methoxytyramine, EC 3.1.1.4
   3-Methoxytyramine [cytosol] -> 3-Methoxytyramine [extracellular space]

513. Transport of 4-aminobutyrate
   4-aminobutyrate [cytosol] <-> 4-aminobutyrate [extracellular space]

514. ATP-binding Cassette (ABC) export of 4-S-Glutathionyl-5,6-Dihydroxyindoline
   4-S-glutathionyl-5,6-Dihydroxyindoline [cytosol] + ATP [cytosol] + H2O [cytosol] -> 4-S-glutathionyl-5,6-dihydroxyindoline [extracellular space] + ADP [cytosol] + H+ [cytosol] + Orthophosphate [cytosol]
   Genes: RBP1 or MRP4 or MRP1

515. Transport of 4-methoxyestrone
   4-methoxyestrone [cytosol] <-> 4-methoxyestrone [extracellular space]

516. Transport of 4-methoxy-17-beta-estradiol
   4-methoxy-17beta-estradiol [cytosol] <-> 4-methoxy-17beta-estradiol [extracellular space]

517. 4-pyridone-3-carboxamide-1-beta-D-ribonucleoside via facilitated diffusion
   4-pyridone-3-carboxamide-1-beta-D-ribonucleoside [cytosol] <-> 4-pyridone-3-carboxamide-1-beta-D-ribonucleoside [extracellular space]
   Genes: S29A1

518. ATP-binding Cassette (ABC) export of 2-hydroxyestrone-4-S-glutathione
   2-hydroxyestrone-4-S-glutathione [cytosol] + ATP [cytosol] + H2O [cytosol] -> 2-hydroxyestrone-4-S-glutathione [extracellular space] + ADP [cytosol] + H+ [cytosol] + Orthophosphate [cytosol]
   Genes: RBP1 or MRP4 or MRP1

519. ATP-binding Cassette (ABC) export of 2-hydroxy-17beta-estradiol-4-S-glutathione
   2-hydroxy-17beta-estradiol-4-S-glutathione [cytosol] + ATP [cytosol] + H2O [cytosol] -> 2-hydroxy-17beta-estradiol-4-S-glutathione [extracellular space] + ADP [cytosol] + H+ [cytosol] + Orthophosphate [cytosol]
   Genes: RBP1 or MRP4 or MRP1

520. ATP-binding Cassette (ABC) export of 4-S-Glutathionyl-5,6-Dihydroxyindole
   4-S-glutathionyl-5,6-dihydroxyindole [cytosol] + ATP [cytosol] + H2O [cytosol] -> 4-S-glutathionyl-5,6-dihydroxyindole [extracellular space] + ADP [cytosol] + H+ [cytosol] + Orthophosphate [cytosol]
   Genes: RBP1 or MRP4 or MRP1

521. Transport of 5-S-methyl-5-thioadenosine via facilitated diffusion (extracellular/cytosol)
   5-methylthioadenosine [cytosol] <-> 5-methylthioadenosine [extracellular space]
   Genes: S29A1

522. 7,8-Dihydrobiopterin transport via facilitated diffusion
   7,8-dihydrobiopterin [cytosol] <-> 7,8-dihydrobiopterin [extracellular space]
   Genes: S29A1

523. Transport of arabitol via diffusion
   L-arabitol [cytosol] <-> L-arabitol [extracellular space]

524. ATP-binding Cassette (ABC) export of 5-S-glutathionyl-L-adrenaline
   5-S-glutathionyl-L-adrenaline [cytosol] + ATP [cytosol] + H2O [cytosol] -> 5-S-glutathionyl-L-adrenaline [extracellular space] + ADP [cytosol] + H+ [cytosol] + Orthophosphate [cytosol]
   Genes: RBP1 or MRP4 or MRP1

525. Silver (1+) transport via facilitated diffusion
   Silver (I) [extracellular space] -> Silver (I) [cytosol]
   Genes: COPT1

526. 5-amino-4-imidazole carboxamide ribonucleoside transport via facilitated diffusion
   5-amino-4-imidazolecarboxamide riboside [cytosol] <-> 5-amino-4-imidazolecarboxamide riboside [extracellular space]
   Genes: S29A1

527. 5-amino-4-imidazole carboxamide via facilitated diffusion
   5-amino-4-imidazolecarboxamide [cytosol] <-> 5-amino-4-imidazolecarboxamide [extracellular space]
   Genes: S43A3

528. Transport of alpha-ketoglutarate
   2-Oxoglutarate [cytosol] <-> Alpha-ketoglutarate [extracellular space]

529. Transport of beta-alanine
   beta-alanine [cytosol] <-> beta-alanine [extracellular space]
   Genes: LRC8A

530. Transport of 4-androstene-3,17-dione
   4-androstene-3,17-dione [cytosol] <-> 4-androstene-3,17-dione [extracellular space]

531. Transport of 20alpha-hydroxy-4-pregnen-3-one
   20alpha-hydroxy-4-pregnen-3-one [cytosol] <-> 20alpha-hydroxy-4-pregnen-3-one [extracellular space]

532. Transport of L-arabinose via facilitated diffusion
   L-arabinose [cytosol] <-> L-arabinose [extracellular space]
   Genes: GTR1 or GTR3

533. Transport of arsenite via facilitated difusion
   arsenite [cytosol] <-> arsenite [extracellular space]
   Genes: AQP3

534. ATP-binding Cassette (ABC) export of Seleno Bis(S-glutathionyl) arsinium Ion
   Selenobis(S-glutathionyl) arsenium ion [cytosol] + ATP [cytosol] + H2O [cytosol] -> ADP [cytosol] + Selenobis(S-glutathionyl) arsenium ion [extracellular space] + H+ [cytosol] + Orthophosphate [cytosol]
   Genes: RBP1 or MRP4 or MRP1

535. ATP export
   ATP [cytosol] -> ATP [extracellular space]
   Genes: (TSPO2 and VDAC2 and ADT2) or (TSPO2 and VDAC2 and ADT3) or (TSPO2 and VDAC1 and ADT1) or (TSPO2 and VDAC3 and ADT3) or (TSPO2 and VDAC2 and ADT4) or (TSPO2 and VDAC3 and ADT4) or PANX1 or (TSPO2 and VDAC1 and ADT3) or (TSPO2 and VDAC1 and ADT4) or (TSPO2 and VDAC2 and ADT1) or (TSPO2 and VDAC1 and ADT2) or (TSPO2 and VDAC3 and ADT1) or ANKH or (TSPO2 and VDAC3 and ADT2)

536. Transport of choline via facilitated diffusion
   Choline [cytosol] <-> Choline [extracellular space]
   Genes: CTL1 or CTL2

537. ATP-binding Cassette (ABC) export of cholesterol
   ATP [cytosol] + cholesterol [cytosol] + H2O [cytosol] -> ADP [cytosol] + cholesterol [extracellular space] + H+ [cytosol] + Orthophosphate [cytosol]

538. Transport of cholesterol
   cholesterol [cytosol] <-> cholesterol [extracellular space]

539. Transport of citrate
   citrate [cytosol] <-> citrate [extracellular space]
   Genes: ANKH

540. ATP-binding Cassette (ABC) export of coproporphyrin I, EC 3.6.3.44
   ATP [cytosol] + Coproporphyrin I [cytosol] + H2O [cytosol] -> ADP [cytosol] + Coproporphyrin I [extracellular space] + H+ [cytosol] + Orthophosphate [cytosol]
   Genes: ABCB6

541. ATP-binding Cassette (ABC) export of coproporphyrinogen III
   ATP [cytosol] + Coproporphyrinogen III [cytosol] + H2O [cytosol] -> ADP [cytosol] + Coproporphyrinogen III [extracellular space] + H+ [cytosol] + Orthophosphate [cytosol]
   Genes: ABCB6

542. Transport of creatinine via diffusion
   creatinine [cytosol] <-> creatinine [extracellular space]
   Genes: S22A7

543. Transport of cortisol
   cortisol [cytosol] <-> cortisol [extracellular space]

544. Transport of corticosterone
   corticosterone [cytosol] <-> corticosterone [extracellular space]

545. L-cystine transport via facilitated diffusion (extracellular to cytosol)
   cystine [cytosol] <-> cystine [extracellular space]
   Genes: (LAT1 and 4F2) or LAT3 or LAT4

546. Cytidine transport via facilitated diffusion
   cytidine [cytosol] <-> cytidine [extracellular space]
   Genes: S29A1

547. Transport of dihydroxyacetone
   glycerone [cytosol] <-> glycerone [extracellular space]

548. Transport of 11,12-DHET via diffusion
   11,12-DHET (FA 20:3;O2) [cytosol] -> 11,12-DHET (FA 20:3;O2) [extracellular space]

549. Transport of 14,15-DHET via diffusion
   14,15-DHET (FA 20:3;O2) [cytosol] -> 14,15-DHET (FA 20:3;O2) [extracellular space]

550. Transport of 5,6-DHET via diffusion
   5,6-DHET (FA 20:3;O2) [cytosol] -> 5,6-DHET (FA 20:3;O2) [extracellular space]

551. Transport of 8,9-DHET via diffusion
   8,9-DHET (FA 20:3;O2) [cytosol] -> 8,9-DHET (FA 20:3;O2) [extracellular space]

552. Transport of dihydrolipoate
   Dihydrolipoate [cytosol] <-> Dihydrolipoate [extracellular space]

553. Transport of dihydroneopterin
   Dihydroneopterin [cytosol] <-> Dihydroneopterin [extracellular space]

554. Transport of 10,11-EDP via diffusion
   10,11-DiHDPA (FA 22:5;O2) [cytosol] -> 10,11-DiHDPA (FA 22:5;O2) [extracellular space]

555. Transport of 13,14-EDP via diffusion
   13,14-DiHDPA (FA 22:5;O2) [cytosol] -> 13,14-DiHDPA (FA 22:5;O2) [extracellular space]

556. Transport of 16,17-EDP via diffusion
   16,17-DiHDPA (FA 22:5;O2) [cytosol] -> 16,17-DiHDPA (FA 22:5;O2) [extracellular space]

557. Transport of 19,20-EDP via diffusion
   19,22-DiHDPA (FA 22:5;O2) [cytosol] -> 19,22-DiHDPA (FA 22:5;O2) [extracellular space]

558. Transport of 7,8-EDP via diffusion
   7,8-DiHDPA (FA 22:5;O2) [cytosol] -> 7,8-DiHDPA (FA 22:5;O2) [extracellular space]

559. Transport of 11,12-DiHETE via diffusion
   11,12-DiHETE (FA 20:4;O2) [cytosol] -> 11,12-DiHETE (FA 20:4;O2) [extracellular space]

560. Transport of 17,18-DiHETE via diffusion
   17,18-DiHETE (FA 20:4;O2) [cytosol] -> 17,18-DiHETE (FA 20:4;O2) [extracellular space]

561. Transport of 5,6-DiHETE via diffusion
   5,6-DiHETE (FA 20:4;O2) [cytosol] -> 5,6-DiHETE (FA 20:4;O2) [extracellular space]

562. Transport of 8,9-DiHETE via diffusion
   8,9-DiHETE (FA 20:4;O2) [cytosol] -> 8,9-DiHETE (FA 20:4;O2) [extracellular space]

563. Transport of 14,15-DiHETE via diffusion
   14,15-DiHETE (FA 20:4;O2) [cytosol] -> 14,15-DiHETE (FA 20:4;O2) [extracellular space]

564. Transport of 9(10)-DiHOME via diffusion
   9(10)-DiHOME (FA 18:1;O2) [cytosol] -> 9(10)-DiHOME (FA 18:1;O2) [extracellular space]

565. Transport of 12(13)-DiHOME via diffusion
   12(13)-DiHOME (FA 18:1;O2) [cytosol] -> 12(13)-DiHOME (FA 18:1;O2) [extracellular space]

566. ATP-binding Cassette (ABC) export of 5-S-glutathionyl-L-dopa, EC 3.6.3.44
   5-S-glutathionyl-L-dopa [cytosol] + ATP [cytosol] + H2O [cytosol] -> 5-S-glutathionyl-L-dopa [extracellular space] + ADP [cytosol] + H+ [cytosol] + Orthophosphate [cytosol]
   Genes: RBP1 or MRP4 or MRP1

567. ATP-binding Cassette (ABC) export of 5-S-glutathionyl-L-dopamine, EC 3.6.3.44
   5-S-glutathionyl-dopamine [cytosol] + ATP [cytosol] + H2O [cytosol] -> 5-S-glutathionyl-dopamine [extracellular space] + ADP [cytosol] + H+ [cytosol] + Orthophosphate [cytosol]
   Genes: RBP1 or MRP4 or MRP1

568. Transport of 10,11-EDP via diffusion
   10,11-EDP (FA 20:6;O) [cytosol] <-> 10,11-EDP (FA 20:6;O) [extracellular space]

569. Transport of 13,14-EDP via diffusion
   13,14-EDP (FA 20:6;O) [cytosol] <-> 13,14-EDP (FA 20:6;O) [extracellular space]

570. Transport of 116,17-EDP via diffusion
   16,17-EDP (FA 20:6;O) [cytosol] <-> 16,17-EDP (FA 20:6;O) [extracellular space]

571. Transport of 19,20-EDP via diffusion
   19,20-EDP (FA 20:6;O) [cytosol] <-> 19,20-EDP (FA 20:6;O) [extracellular space]

572. Transport of 7,8-EDP via diffusion
   7,8-EDP (FA 20:6;O) [cytosol] <-> 7,8-EDP (FA 20:6;O) [extracellular space]

573. Transport of 11,12-EEQ via diffusion
   11,12-EEQ (FA 20:4;O) [cytosol] <-> 11,12-EEQ (FA 20:4;O) [extracellular space]

574. Transport of 14,15-EEQ via diffusion
   14,15-EEQ (FA 20:4;O) [cytosol] <-> 14,15-EEQ (FA 20:4;O) [extracellular space]

575. Transport of 17,18-EEQ via diffusion
   17,18-EEQ (FA 20:4;O) [cytosol] <-> 17,18-EEQ (FA 20:4;O) [extracellular space]

576. Transport of 5,6-EEQ via diffusion
   5,6-EEQ (FA 20:4;O) [cytosol] <-> 5,6-EEQ (FA 20:4;O) [extracellular space]

577. Transport of 8,9-EEQ via diffusion
   8,9-EEQ (FA 20:4;O) [cytosol] <-> 8,9-EEQ (FA 20:4;O) [extracellular space]

578. Transport of 11,12-EET via diffusion
   11,12-EET (FA 20:3;O) [cytosol] <-> 11,12-EET (FA 20:3;O) [extracellular space]

579. Transport of 5,6-EET via diffusion
   14,15-EET (FA 20:3;O) [cytosol] <-> 14,15-EET (FA 20:3;O) [extracellular space]

580. Transport of 5,6-EET via diffusion
   5,6-EET (FA 20:3;O) [cytosol] <-> 5,6-EET (FA 20:3;O) [extracellular space]

581. Transport of 8,9-EET via diffusion
   8,9-EET (FA 20:3;O) [cytosol] <-> 8,9-EET (FA 20:3;O) [extracellular space]

582. Transport of 12(13)-EpOME via diffusion
   12(13)-EpOME (FA 18:1;O) [cytosol] <-> 12(13)-EpOME (FA 18:1;O) [extracellular space]

583. Transport of 9(10)-EpOME via diffusion
   9(10)-EpOME (FA 18:1;O) [cytosol] <-> 9(10)-EpOME (FA 18:1;O) [extracellular space]

584. Transport of Ergothioneine
   Ergothioneine [extracellular space] + Sodium [extracellular space] -> Ergothioneine [cytosol] + Sodium [cytosol]
   Genes: S22AG or S22A4

585. Transport of erythritol l via diffusion
   Erythritol [cytosol] <-> Erythritol [extracellular space]

586. Transport of 17beta-estradiol
   17beta-estradiol [cytosol] <-> estradiol-17beta [extracellular space]

587. Transport of estrone
   Estrone [cytosol] <-> Estrone cytosol [extracellular space]

588. Transport of ethanol via diffusion
   ethanol [cytosol] <-> ethanol [extracellular space]

589. Transport of (2E)-hexadecenoate (FA 16:1(2E))
   (2E)-hexadecenoate (FA 16:1(2E)) [extracellular space] <-> (2E)-hexadecenoate (FA 16:1(2E)) [cytosol]
   Genes: CD36 or S27A2 or FABPL or FABP5 or S27A4

590. Transport of octadecanoate (FA 18:0)
   Octadecanoate (FA 18:0) [extracellular space] -> Octadecanoate (FA 18:0) [cytosol]
   Genes: CD36 or S27A2 or FABPL or FABP5 or S27A4

591. Transport of (5Z,8Z,11Z,14Z)-eicosatetraenoate (FA 20:4(5Z,8Z,11Z,14Z))
   (5Z,8Z,11Z,14Z)-eicosatetraenoate (FA 20:4(5Z,8Z,11Z,14Z)) [extracellular space] -> (5Z,8Z,11Z,14Z)-eicosatetraenoate (FA 20:4(5Z,8Z,11Z,14Z)) [cytosol]
   Genes: CD36 or S27A2 or FABPL or FABP5 or S27A4

592. Transport of decanoate (FA 10:0)
   Decanoate (FA 10:0) [extracellular space] <-> Decanoate (FA 10:0) [cytosol]
   Genes: CD36 or S27A2 or FABPL or FABP5 or S27A4

593. Transport of undecanoate (FA 11:0)
   Hendecanoate (FA 11:0) [extracellular space] <-> Hendecanoate (FA 11:0) [cytosol]
   Genes: CD36 or S27A2 or FABPL or FABP5 or S27A4

594. Transport of dodecanoate (FA 12:0)
   Dodecanoate (FA 12:0) [extracellular space] -> Dodecanoate (FA 12:0) [cytosol]
   Genes: CD36 or S27A2 or FABPL or FABP5 or S27A4

595. Transport of tridecanoate  (FA 13:0)
   Tridecanoate (FA 13:0) [extracellular space] -> Tridecanoate (FA 13:0) [cytosol]
   Genes: CD36 or S27A2 or FABPL or FABP5 or S27A4

596. Transport of tetradecanoate (FA 14:0)
   Tetradecanoate (FA 14:0) [extracellular space] -> Tetradecanoate (FA 14:0) [cytosol]
   Genes: CD36 or S27A2 or FABPL or FABP5 or S27A4

597. Transport of (5Z)-tetradecenoate (FA 14:1(5Z))
   (5Z)-tetradecenoate [extracellular space] -> (5Z)-tetradecenoate [cytosol]
   Genes: CD36 or S27A2 or FABPL or FABP5 or S27A4

598. Transport of (7Z)-tetradecenoate (FA 14:1(7Z))
   (7Z)-tetradecenoate [extracellular space] -> (7Z)-tetradecenoate [cytosol]
   Genes: CD36 or S27A2 or FABPL or FABP5 or S27A4

599. Transport of (9Z)-tetradecenoate (FA 14:1(9Z))
   (9Z)-tetradecenoate [extracellular space] -> (9Z)-tetradecenoate [cytosol]
   Genes: CD36 or S27A2 or FABPL or FABP5 or S27A4

600. Transport of pentadecanoate (FA 15:0)
   Pentadecanoate (FA 15:0) [extracellular space] -> Pentadecanoate (FA 15:0) [cytosol]
   Genes: CD36 or S27A2 or FABPL or FABP5 or S27A4

601. Transport of (7Z)-hexadecenoate  (FA 16:1(7Z))
   (7Z)-hexadecenoate (FA 16:1(7Z)) [extracellular space] -> (7Z)-hexadecenoate (FA 16:1(7Z)) [cytosol]
   Genes: CD36 or S27A2 or FABPL or FABP5 or S27A4

602. Transport of (9Z)-hexadecenoate  (FA 16:1(9Z))
   (9Z)-hexadecenoate (FA 16:1(9Z)) [extracellular space] -> (9Z)-hexadecenoate (FA 16:1(9Z)) [cytosol]
   Genes: CD36 or S27A2 or FABPL or FABP5 or S27A4

603. Transport of heptadecanoate (FA 17:0)
   Heptadecanoate (FA 17:0) [extracellular space] -> Heptadecanoate (FA 17:0) [cytosol]
   Genes: CD36 or S27A2 or FABPL or FABP5 or S27A4

604. Transport of (10Z)-heptadecanoate (FA 17:1(10Z))
   (10Z)-heptadecenoate (FA 17:1(10Z)) [extracellular space] -> (10Z)-heptadecenoate (FA 17:1(10Z)) [cytosol]
   Genes: CD36 or S27A2 or FABPL or FABP5 or S27A4

605. Transport of (9Z)-heptadecanoate (FA 17:1(9Z))
   (9Z)-heptadecenoate (FA 17:1(9Z)) [extracellular space] -> (9Z)-heptadecenoate (FA 17:1(9Z)) [cytosol]
   Genes: CD36 or S27A2 or FABPL or FABP5 or S27A4

606. Transport of (11Z)-octadecenoate (FA 18:1(11Z))
   (11Z)-octadecenoate (FA.18:1(11Z)) [extracellular space] -> (11Z)-octadecenoate (FA.18:1(11Z)) [cytosol]
   Genes: CD36 or S27A2 or FABPL or FABP5 or S27A4

607. Transport of (13Z)-octadecenoate (FA 18:1(13Z))
   (13Z)-octadecenoate (FA.18:1(13Z)) [extracellular space] -> (13Z)-octadecenoate (FA.18:1(13Z)) [cytosol]
   Genes: CD36 or S27A2 or FABPL or FABP5 or S27A4

608. Transport of (6Z,9Z)-octadecadienoate (FA 18:2(6Z,9Z))
   (6Z,9Z)-octadecadienoate (FA.18:2(6Z,9Z)) [extracellular space] -> (6Z,9Z)-octadecadienoate (FA.18:2(6Z,9Z)) [cytosol]
   Genes: CD36 or S27A2 or FABPL or FABP5 or S27A4

609. Transport of (6Z,9Z,12Z)-octadecatrienoate (FA 18:3(6Z, 9Z,12Z))
   (6Z,9Z,12Z)-octadecatrienoate (FA.18:3(6Z,9Z,12Z)) [extracellular space] -> (6Z,9Z,12Z)-octadecatrienoate (FA.18:3(6Z,9Z,12Z)) [cytosol]
   Genes: CD36 or S27A2 or FABPL or FABP5 or S27A4

610. Transport of (6Z,9Z,12Z,15Z)-octadecatetraenoate (FA 18:4(6Z,9Z,12Z,15Z))
   (6Z,9Z,12Z.15Z)-octadecatetraenoate (FA.18:4(6Z,9Z,12Z,15Z)) [extracellular space] -> (6Z,9Z,12Z.15Z)-octadecatetraenoate (FA.18:4(6Z,9Z,12Z,15Z)) [cytosol]
   Genes: CD36 or S27A2 or FABPL or FABP5 or S27A4

611. Transport of (7Z)-octadecanoate (FA 18:1(7Z))
   (7Z)-octadecenoate (FA.18:1(7Z)) [extracellular space] -> (7Z)-octadecenoate (FA.18:1(7Z)) [cytosol]
   Genes: CD36 or S27A2 or FABPL or FABP5 or S27A4

612. Transport of (9E)-octadecenoate (FA 18:1(9E))
   (9E)-octadecenoate (FA.18:1(9E)) [extracellular space] -> (9E)-octadecenoate (FA.18:1(9E)) [cytosol]
   Genes: CD36 or S27A2 or FABPL or FABP5 or S27A4

613. Transport of (9Z,12Z,15Z)-octadecatrienoate (FA 18:3(9Z,12Z,15Z))
   (9Z,12Z.15Z)-octadecatrienoate (FA.18:3(9Z,12Z,15Z)) [extracellular space] -> (9Z,12Z.15Z)-octadecatrienoate (FA.18:3(9Z,12Z,15Z)) [cytosol]
   Genes: CD36 or S27A2 or FABPL or FABP5 or S27A4

614. Transport of nonadecanoate (FA 19:0)
   Nonadecanoate (FA 19:0) [extracellular space] -> Nonadecanoate (FA 19:0) [cytosol]
   Genes: CD36 or S27A2 or FABPL or FABP5 or S27A4

615. Transport of eicosanoate (FA 20:0)
   Eicosanoate (FA 20:0) [extracellular space] -> Eicosanoate (FA 20:0) [cytosol]
   Genes: CD36 or S27A2 or FABPL or FABP5 or S27A4

616. Transport of (11Z)-eicosenoate (FA 20:1(11Z))
   (11Z)-eicosanoate (FA 20:1(11Z)) [extracellular space] -> (11Z)-eicosanoate (FA 20:1(11Z)) [cytosol]
   Genes: CD36 or S27A2 or FABPL or FABP5 or S27A4

617. Transport of (11Z,14Z)-eicosadienoate (FA 20:2(11Z,14Z))
   (11Z,14Z)-eicosadienoate (FA 20:2(11Z,14Z)) [extracellular space] -> (11Z,14Z)-eicosadienoate (FA 20:2(11Z,14Z)) [cytosol]
   Genes: CD36 or S27A2 or FABPL or FABP5 or S27A4

618. Transport of (11Z,14Z,17Z)-eicosatrienoate (FA 20:3(11Z,14Z,17Z))
   (11Z,14Z,17Z)-eicosatrienoate (FA 20:3(11Z,14Z,17Z)) [extracellular space] -> (11Z,14Z,17Z)-eicosatrienoate (FA 20:3(11Z,14Z,17Z)) [cytosol]
   Genes: CD36 or S27A2 or FABPL or FABP5 or S27A4

619. Transport of (13Z)-eicosenoate (FA 20:1(13Z))
   (13Z)-eicosanoate (FA 20:1(13Z)) [extracellular space] -> (13Z)-eicosanoate (FA 20:1(13Z)) [cytosol]
   Genes: CD36 or S27A2 or FABPL or FABP5 or S27A4

620. Transport of (5Z,8Z,11Z)-eicosatrienoate (FA 20:3(5Z,8Z,11Z))
   (5Z,8Z,11Z)-eicosatrienoate (FA 20:3(5Z,8Z,11Z)) [extracellular space] -> (5Z,8Z,11Z)-eicosatrienoate (FA 20:3(5Z,8Z,11Z)) [cytosol]
   Genes: CD36 or S27A2 or FABPL or FABP5 or S27A4

621. Transport of (5Z,8Z,11Z,14Z,17Z)-eicosapentaenoate (FA 20:5(5Z,8Z,11Z,14Z,17Z))
   (5Z,8Z,11Z,14Z,17Z)-eicosapentaenoate (FA 20:5(5Z,8Z,11Z,14Z,17Z)) [extracellular space] -> (5Z,8Z,11Z,14Z,17Z)-eicosapentaenoate (FA 20:5(5Z,8Z,11Z,14Z,17Z)) [cytosol]
   Genes: CD36 or S27A2 or FABPL or FABP5 or S27A4

622. Transport of (8Z,11Z)-eicosadienoate (FA 20:2(8Z,11Z))
   (8Z,11Z)-eicosadienoate (FA 20:2(8Z,11Z)) [extracellular space] -> (8Z,11Z)-eicosadienoate (FA 20:2(8Z,11Z)) [cytosol]
   Genes: CD36 or S27A2 or FABPL or FABP5 or S27A4

623. Transport of (8Z,11Z,14Z)-eicosatrienoate (FA 20:3(8Z,11Z,14Z))
   (8Z,11Z,14Z)-eicosatrienoate (FA 20:3(8Z,11Z.14Z)) [extracellular space] -> (8Z,11Z,14Z)-eicosatrienoate (FA 20:3(8Z,11Z.14Z)) [cytosol]
   Genes: CD36 or S27A2 or FABPL or FABP5 or S27A4

624. Transport of (8Z,11Z,14Z,17Z)-eicosatetraenoate (FA 20:4(8Z,11Z,14Z,17Z))
   (8Z,11Z,14Z,17Z)-eicosatetraenoate (FA 20:4(8Z,11Z,14Z,17Z)) [extracellular space] -> (8Z,11Z,14Z,17Z)-eicosatetraenoate (FA 20:4(8Z,11Z,14Z,17Z)) [cytosol]
   Genes: CD36 or S27A2 or FABPL or FABP5 or S27A4

625. Transport of (9Z)-eicosenoate (FA 20:1(9Z))
   (9Z)-eicosanoate (FA 20:1(9Z)) [extracellular space] -> (9Z)-eicosanoate (FA 20:1(9Z)) [cytosol]
   Genes: CD36 or S27A2 or FABPL or FABP5 or S27A4

626. Transport of heneicosanoate (FA 21:0)
   Henicosanoate (FA 21:0) [extracellular space] -> Henicosanoate (FA 21:0) [cytosol]
   Genes: CD36 or S27A2 or FABPL or FABP5 or S27A4

627. Transport of docosanoate (FA 22:0)
   Docosanoate (FA 22:0) [extracellular space] -> Docosanoate (FA 22:0) [cytosol]
   Genes: CD36 or S27A2 or FABPL or FABP5 or S27A4

628. Transport of (10Z,13Z,16Z)-docosatrienoate (FA 22:3(10Z,13Z,16Z))
   (10Z,13Z,16Z)-docosatrienoate (FA 22:3(10Z,13Z,16Z)) [extracellular space] -> (10Z,13Z,16Z)-docosatrienoate (FA 22:3(10Z,13Z,16Z)) [cytosol]
   Genes: CD36 or S27A2 or FABPL or FABP5 or S27A4

629. Transport of (10Z,13Z,16Z,19Z)-docosatetraenoate (FA 22:4(10Z,13Z,16Z,19Z))
   (10Z,13Z,16Z,19Z)-docosatetraenoate (FA 22:4(10Z,13Z,16Z,19Z)) [extracellular space] -> (10Z,13Z,16Z,19Z)-docosatetraenoate (FA 22:4(10Z,13Z,16Z,19Z)) [cytosol]
   Genes: CD36 or S27A2 or FABPL or FABP5 or S27A4

630. Transport of (11Z)-docosenoate (FA 22:1(11Z))
   (11Z)-docosenoate (FA 22:1(11Z)) [extracellular space] -> (11Z)-docosenoate (FA 22:1(11Z)) [cytosol]
   Genes: CD36 or S27A2 or FABPL or FABP5 or S27A4

631. Transport of (13Z)-docosenoate (FA 22:1(13Z))
   (13Z)-docosenoate (FA 22:1(13Z)) [extracellular space] -> (13Z)-docosenoate (FA 22:1(13Z)) [cytosol]
   Genes: CD36 or S27A2 or FABPL or FABP5 or S27A4

632. Transport of (11Z)-docosenoate (FA 22:2(13Z,16Z))
   (13Z,16Z)-docosadienoate (FA 22:2(13Z,16Z)) [extracellular space] -> (13Z,16Z)-docosadienoate (FA 22:2(13Z,16Z)) [cytosol]
   Genes: CD36 or S27A2 or FABPL or FABP5 or S27A4

633. Transport of (13Z,16Z,19Z)-docosatrienoate (FA 22:3(13Z,16Z,19Z))
   (13Z,16Z,19Z)-docosatrienoate (FA 22:3(13Z,16Z,19Z)) [extracellular space] -> (13Z,16Z,19Z)-docosatrienoate (FA 22:3(13Z,16Z,19Z)) [cytosol]
   Genes: CD36 or S27A2 or FABPL or FABP5 or S27A4

634. Transport of (4Z,7Z,10Z,13Z,16Z)-docosapentaenoate (FA 22:5(4Z,7Z,10Z,13Z,16Z))
   (4Z,7Z,10Z,13Z,16Z)-docosapentaenoate (FA 22:5(4Z,7Z,10Z,13Z,16Z)) [extracellular space] -> (4Z,7Z,10Z,13Z,16Z)-docosapentaenoate (FA 22:5(4Z,7Z,10Z,13Z,16Z)) [cytosol]
   Genes: CD36 or S27A2 or FABPL or FABP5 or S27A4

635. Transport of (4Z,7Z,10Z,13Z,16Z,19Z)-docosahexaenoate (FA 22:6(4Z,7Z,10Z,13Z,16Z,19Z))
   (4Z,7Z,10Z,13Z,16Z,19Z)-docosahexaenoate (FA 22:6(4Z,7Z,10Z,13Z,16Z,19Z)) [extracellular space] -> (4Z,7Z,10Z,13Z,16Z,19Z)-docosahexaenoate (FA 22:6(4Z,7Z,10Z,13Z,16Z,19Z)) [cytosol]
   Genes: CD36 or S27A2 or FABPL or FABP5 or S27A4

636. Transport of (7Z,10Z,13Z,16Z)-docosatetraenoate (FA 22:4(7Z,10Z,13Z,16Z))
   (7Z,10Z,13Z,16Z)-docosatetraenoate (FA 22:4(7Z,10Z,13Z,16Z)) [extracellular space] -> (7Z,10Z,13Z,16Z)-docosatetraenoate (FA 22:4(7Z,10Z,13Z,16Z)) [cytosol]
   Genes: CD36 or S27A2 or FABPL or FABP5 or S27A4

637. Transport of (7Z,10Z,13Z,16Z,19Z)-docosapentaenoate (FA 22:5(7Z,10Z,13Z,16Z,19Z))
   Docosapentaenoate (FA 22:5(7Z,10Z,13Z,16Z,19Z)) [extracellular space] -> Docosapentaenoate (FA 22:5(7Z,10Z,13Z,16Z,19Z)) [cytosol]
   Genes: CD36 or S27A2 or FABPL or FABP5 or S27A4

638. Transport of tricosanoate (FA 23:0)
   Tricosanoate (FA 23:0) [extracellular space] -> Tricosanoate (FA 23:0) [cytosol]
   Genes: CD36 or S27A2 or FABPL or FABP5 or S27A4

639. Transport of tetracosanoate(FA 24:0)
   Tetracosanoate (FA 24:0) [extracellular space] -> Tetracosanoate (FA 24:0) [cytosol]
   Genes: CD36 or S27A2 or FABPL or FABP5 or S27A4

640. Transport of (12Z,15Z,18Z,21Z)-tetracosatetraenoate (FA 24:4(12Z,15Z,18Z,21Z))
   (12Z,15Z,18Z,21Z)-tetracosatetraenoate (FA 20:4(12Z,15Z,18Z,21Z)) [extracellular space] -> (12Z,15Z,18Z,21Z)-tetracosatetraenoate (FA 20:4(12Z,15Z,18Z,21Z)) [cytosol]
   Genes: CD36 or S27A2 or FABPL or FABP5 or S27A4

641. Transport of (15Z)-tetracosenoate (FA 24:1(15Z))
   Tetracosenoate (FA 24:1(15Z)) [extracellular space] -> Tetracosenoate (FA 24:1(15Z)) [cytosol]
   Genes: CD36 or S27A2 or FABPL or FABP5 or S27A4

642. Transport of (6Z,9Z,12Z,15Z,18Z)-tetracosapentaenoate (FA 24:5(6Z,9Z,12Z,15Z,18Z))
   (6Z,9Z,12Z,15Z,18Z)-tetracosapentaenoate (FA 20:5(6Z,9Z,12Z,15Z,18Z)) [extracellular space] -> (6Z,9Z,12Z,15Z,18Z)-tetracosapentaenoate (FA 20:5(6Z,9Z,12Z,15Z,18Z)) [cytosol]
   Genes: CD36 or S27A2 or FABPL or FABP5 or S27A4

643. Transport of (6Z,9Z,12Z,15Z,18Z,21Z)-tetracosahexaenoate (FA 24:6(6Z,9Z,12Z,15Z,18Z,21Z))
   (6Z,9Z,12Z,15Z,18Z,21Z)-tetracosahexaenoate (FA 24:6(6Z,9Z,12Z,15Z,18Z,21Z)) [extracellular space] -> (6Z,9Z,12Z,15Z,18Z,21Z)-tetracosahexaenoate (FA 24:6(6Z,9Z,12Z,15Z,18Z,21Z)) [cytosol]
   Genes: CD36 or S27A2 or FABPL or FABP5 or S27A4

644. Transport of (9Z,12Z,15Z,18Z)-tetracosatetraenoate (FA 24:4(9Z,12Z,15Z,18Z))
   (9Z,12Z,15Z,18Z)-tetracosatetraenoate (FA 20:4(9Z,12Z,15Z,18Z))) [extracellular space] -> (9Z,12Z,15Z,18Z)-tetracosatetraenoate (FA 20:4(9Z,12Z,15Z,18Z))) [cytosol]
   Genes: CD36 or S27A2 or FABPL or FABP5 or S27A4

645. Transport of (9Z,12Z,15Z,18Z,21Z)-tetracosapentaenoate (FA 24:5(9Z,12Z,15Z,18Z,21Z))
   (9Z,12Z,15Z,18Z,21Z)-tetracosapentaenoate (FA 24:5(9Z,12Z,15Z,18Z,21Z)) [extracellular space] -> (9Z,12Z,15Z,18Z,21Z)-tetracosapentaenoate (FA 24:5(9Z,12Z,15Z,18Z,21Z)) [cytosol]
   Genes: CD36 or S27A2 or FABPL or FABP5 or S27A4

646. Transport of hexacosanoate (FA 26:0)
   Hexacosanoate (FA 26:0) [extracellular space] -> Hexacosanoate (FA 26:0) [cytosol]
   Genes: CD36 or S27A2 or FABPL or FABP5 or S27A4

647. Transport of (17Z)-hexacosenoate (FA 26:1(17Z))
   Hexacosenoate (FA 26:1(17Z)) [extracellular space] -> Hexacosenoate (FA 26:1(17Z)) [cytosol]
   Genes: CD36 or S27A2 or FABPL or FABP5 or S27A4

648. Transport of pentanoate (FA 5:0)
   Pentanoate (FA 5:0) [extracellular space] <-> Pentanoate (FA 5:0) [cytosol]
   Genes: CD36 or S27A2 or FABPL or FABP5 or S27A4

649. Transport of hexanoate (FA 6:0)
   Hexanoate (FA 6:0) [extracellular space] <-> Hexanoate (FA 6:0) [cytosol]
   Genes: CD36 or S27A2 or FABPL or FABP5 or S27A4

650. Transport of heptanoate (FA 7:0)
   Heptanoate (FA 7:0) [extracellular space] <-> Heptanoate (FA 7:0) [cytosol]
   Genes: CD36 or S27A2 or FABPL or FABP5 or S27A4

651. Transport of octanoate (FA 8:0)
   Octanoate (FA 8:0) [extracellular space] <-> Octanoate (FA 8:0) [cytosol]
   Genes: CD36 or S27A2 or FABPL or FABP5 or S27A4

652. Transport of nonanoate (FA 9:0)
   Nonanoate (FA 9:0) [extracellular space] <-> Nonanoate (FA 9:0) [cytosol]
   Genes: CD36 or S27A2 or FABPL or FABP5 or S27A4

653. ATP-binding Cassette (ABC) export of protoheme
   ATP [cytosol] + H2O [cytosol] + Ferroprotoheme [cytosol] -> ADP [cytosol] + H+ [cytosol] + Ferroprotoheme [extracellular space] + Orthophosphate [cytosol]
   Genes: ABCB6 or ABCG2

654. Iron (III) uptake via transferrin
   Iron (III) [extracellular space] -> Iron (III) [cytosol]
   Genes: (TRFE and TFR2) or (TRFE and TFR1)

655. Transport of galacticol
   Galactitol [cytosol] -> Galactitol [extracellular space]

656. Transport of alpha-D-galactose
   galactose [cytosol] <-> galactose [extracellular space]
   Genes: GTR1 or GTR2 or GTR3

657. Transport of beta-D-galactose
   beta-D-Galactose [cytosol] <-> beta-D-Galactose [extracellular space]
   Genes: GTR1 or GTR2 or GTR3

658. Transport of beta-D-glucose
   beta-D-Glucose [cytosol] <-> beta-D-Glucose [extracellular space]
   Genes: GTR2 or GTR3 or GTR1 or GLUT4 or GTR14

659. Transport of alpha-D-glucose
   alpha-D-Glucose [cytosol] <-> alpha-D-Glucose [extracellular space]
   Genes: GTR2 or GTR3 or GTR1 or GLUT4 or GTR14

660. (R)-glycerate transport
   (R)-glycerate [cytosol] -> (R)-glycerate [extracellular space]

661. (S)-glycerate transport, EC 1.2.3.5
   (S)-glycerate [cytosol] -> (S)-glycerate [extracellular space]

662. Guanosine transport via facilitated diffusion
   Guanosine [cytosol] <-> guanosine [extracellular space]
   Genes: S29A1

663. ATP-binding Cassette (ABC) export of S-nitrosoglutathione
   ATP [cytosol] + S-nitrosoglutathione [cytosol] + H2O [cytosol] -> ADP [cytosol] + S-nitrosoglutathione [extracellular space] + H+ [cytosol] + Orthophosphate [cytosol]
   Genes: RBP1 or MRP4 or MRP1

664. Guanine transport via facilitated diffusion
   Guanine [cytosol] <-> guanine [extracellular space]
   Genes: S29A1 or S43A3

665. Transport of succinate via proton symport
   2 H+ [cytosol] + Succinate [cytosol] <-> 2 H+ [extracellular space] + succinate [extracellular space]
   Genes: (MOT1 and BASI) or (MOT1 and EMB) or (MOT2 and BASI) or (MOT2 and EMB) or MOT1 or MOT2
   Note: Protonated succinate can be transported via monocarboxylate transporter.

666. Transport of hydrogen suflide via passive diffusion
   Hydrogen sulfide [cytosol] <-> Hydrogen sulfide [extracellular space]

667. Transport of 10-HDHA via diffusion
   10-HPDHA (FA 22:6;O2) [cytosol] <-> 10-HPDHA (FA 22:6;O2) [extracellular space]

668. Transport of 11-HDHA via diffusion
   11-HPDHA (FA 22:6;O2) [cytosol] <-> 11-HPDHA (FA 22:6;O2) [extracellular space]

669. Transport of 13-HDHA via diffusion
   13-HPDHA (FA 22:6;O2) [cytosol] <-> 13-HPDHA (FA 22:6;O2) [extracellular space]

670. Transport of 14-HDHA via diffusion
   14-HPDHA (FA 22:6;O2) [cytosol] <-> 14-HPDHA (FA 22:6;O2) [extracellular space]

671. Transport of 16-HDHA via diffusion
   16-HPDHA (FA 22:6;O2) [cytosol] <-> 16-HPDHA (FA 22:6;O2) [extracellular space]

672. Transport of 17-HDHA via diffusion
   17-HPDHA (FA 22:6;O2) [cytosol] <-> 17-HPDHA (FA 22:6;O2) [extracellular space]

673. Transport of 20-HDHA via diffusion
   20-HPDHA (FA 22:6;O2) [cytosol] <-> 20-HPDHA (FA 22:6;O2) [extracellular space]

674. Transport of 4-HDHA via diffusion
   4-HPDHA (FA 22:6;O2) [cytosol] <-> 4-HPDHA (FA 22:6;O2) [extracellular space]

675. Transport of 7-HDHA via diffusion
   7-HPDHA (FA 22:6;O2) [cytosol] <-> 7-HPDHA (FA 22:6;O2) [extracellular space]

676. Transport of 8-HDHA via diffusion
   8-HPDHA (FA 22:6;O2) [cytosol] <-> 8-HPDHA (FA 22:6;O2) [extracellular space]

677. ATP-binding Cassette (ABC) export of hematin
   ATP [cytosol] + H2O [cytosol] + Hematin [cytosol] -> ADP [cytosol] + H+ [cytosol] + Hematin [extracellular space] + Orthophosphate [cytosol]
   Genes: ABCB6 or ABCG2

678. Transport of 11-HEPE via diffusion
   11-HEPE (FA 20:5;O) [cytosol] <-> 11-HEPE (FA 20:5;O) [extracellular space]

679. Transport of 12-HEPE via diffusion
   12-HEPE (FA 20:5;O) [cytosol] <-> 12-HEPE (FA 20:5;O) [extracellular space]

680. Transport of 15-HEPE via diffusion
   15-HEPE (FA 20:5;O) [cytosol] <-> 15-HEPE (FA 20:5;O) [extracellular space]

681. Transport of 18-HEPE via diffusion
   18-HEPE (FA 20:5;O) [cytosol] <-> 18-HEPE (FA 20:5;O) [extracellular space]

682. Transport of 5-HEPE via diffusion
   5-HEPE (FA 20:5;O) [cytosol] <-> 5-HEPE (FA 20:5;O) [extracellular space]